Folate biosynthesis in Campylobacter jejuni
Subsystem of 2572075.3 (emmamglass/Bacterial_Pathogens_GENRE_Database), a genome-scale metabolic model of Campylobacter jejuni. It holds 19 reactions and 18 genes.
The model file names no subsystems; reactions are grouped by the subsystem or pathway that their identifiers have in BiGG, VMH, KEGG or MetaCyc, so a group may be only a fragment of its pathway.
Identifiers like bcon:NL30_14005 are KEGG genes, often of other species, which seem to stand in for this genome's matching genes.

reaction | equation | compartment | EC | gene rule | PMID
Molybdenum Cofactor Biosynthesis Protein 1 | GTP + H2O => 8-amino-2,12,12-trihydroxy-4,4a,5a,6,9,10,11,11a,12,12a-decahydro-[1,3,2]dioxaphosphinino[4',5':5,6]pyrano[3,2-g]pteridine 2-oxide + PPi + H+ | cytosol | 4.1.99.18 | cje:Cj0161c or bcon:NL30_14005 | -
Gtp 8,9-Hydrolase | H2O + GTP => Formamidopyrimidine nucleoside triphosphate + H+ | cytosol | 3.5.4.16 | cjq:UC78_0680 or wsu:WS2117 or cju:C8J_0183 | -
Formamidopyrimidine Nucleoside Triphosphate Amidohydrolase | H2O + Formamidopyrimidine nucleoside triphosphate <=> Formate + 2,5-Diaminopyrimidine nucleoside triphosphate + H+ | cytosol | 3.5.4.16 | cjq:UC78_0680 or wsu:WS2117 or cju:C8J_0183 | -
2,5-Diaminopyrimidine Nucleoside Triphosphate Mutase | 2,5-Diaminopyrimidine nucleoside triphosphate <=> 2,5-Diamino-6-(5'-triphosphoryl-3',4'-trihydroxy-2'-oxopentyl)- amino-4-oxopyrimidine | cytosol | 3.5.4.16 | cjq:UC78_0680 or wsu:WS2117 or cju:C8J_0183 | -
2-Amino-4-Hydroxy-6-(Erythro-1,2,3-Trihydroxypropyl) Dihydropteridine Triphosphate Hydrolase | 2,5-Diamino-6-(5'-triphosphoryl-3',4'-trihydroxy-2'-oxopentyl)- amino-4-oxopyrimidine => 7,8-Dihydroneopterin 3'-triphosphate + H2O | cytosol | 3.5.4.16 | cjq:UC78_0680 or wsu:WS2117 or cju:C8J_0183 | -
2-Amino-4-Hydroxy-6-(Erythro-1,2,3-Trihydroxypropyl) Dihydropteridine Triphosphate Lyase | 7,8-Dihydroneopterin 3'-triphosphate <=> Triphosphate + 6-Pyruvoyltetrahydropterin | cytosol | 4.2.3.12 | cje:Cj0159c | -
7,8-Dihydroneopterin 3'-Triphosphate Acetaldehyde-Lyase (6-Carboxy-5,6,7,8-Tetrahydropterin And Triphosphate-Forming) | H2O + 7,8-Dihydroneopterin 3'-triphosphate <=> 2-amino-4-oxo-3,4,5,6,7,8-hexahydropteridine-6-carboxylate + H+ + Acetaldehyde + Triphosphate | cytosol | 4.1.2.50 | cje:Cj0159c | -
2-Amino-4-Hydroxy-6-(Erythro-1,2,3-Trihydroxypropyl) Dihydropteridine Triphosphate Phosphohydrolase (Alkaline Optimum) | 3 H2O + 7,8-Dihydroneopterin 3'-triphosphate => 3 Phosphate + 2 H+ + Dihydroneopterin | cytosol | 3.1.3.1 | llm:llmg_1854 | -
Dihydroneopterin Aldolase | Dihydroneopterin <=> Glycolaldehyde + 6-hydroxymethyl dihydropterin | cytosol | 4.1.2.25 | cje:Cj0356c | -
2-amino-4-hydroxy-6-hydroxymethyldihydropteridine diphosphokinase | 6-hydroxymethyl dihydropterin + ATP <=> 2-Amino-4-hydroxy-6-hydroxymethyl-7-8-dihydropteridinediphosphate + AMP + 2 H+ | cytosol | 2.7.6.3 | metb:AW729_04670 or cje:Cj0065c or nmr:Nmar_1571 or mfv:Mfer_0488 | -
(2-amino-4-hydroxy-7,8-dihydropteridin-6-yl)methyl-diphosphate:4-aminobenzoate 2-amino-4-hydroxydihydropteridine-6-methenyltransferase | ABEE + 2-Amino-4-hydroxy-6-hydroxymethyl-7-8-dihydropteridinediphosphate => PPi + Dihydropteroate | cytosol | 2.5.1.15 | cje:Cj0585 | -
7,8-dihydrofolate synthetase | Dihydropteroate + ATP + L-Glutamate => Dihydrofolate + ADP + Phosphate + H+ | cytosol | 6.3.2.12, 6.3.2.17 | cjy:QZ67_01162 | -
2-Amino-4-hydroxy-6-hydroxymethyl-7,8-dihydropteridine:4- | ABEE + 6-hydroxymethyl dihydropterin <=> H2O + Dihydropteroate | cytosol | 2.5.1.15 | cje:Cj0585 | -
Aminodeoxychorismate Synthase | Chorismate + L-Glutamine <=> ADC + L-Glutamate | cytosol | 2.6.1.85 | cjp:A911_04180 or cjj:CJJ81176_0877 | -
Folylpolyglutamate synthase | ATP + L-Glutamate + Tetrahydrofolate <=> THF-L-glutamate + ADP + Phosphate + H+ | cytosol | 6.3.2.17 | cjy:QZ67_01162 | -
Tetrahydrofolyl-[Glu](n):L-glutamate gamma-ligase (ADP-forming) | ATP + L-Glutamate <=> ADP + Phosphate + THF-L-glutamate | cytosol | 6.3.2.17 | cjy:QZ67_01162 | -
Aminodeoxychorismate Lyase | ADC => ABEE + Pyruvate + H+ | cytosol | 4.1.3.38 | cjp:A911_04180 | -
7-carboxy-7-carbaguanine:ammonia ligase (ADP-forming) | 2-amino-4-oxo-4,7-dihydro-3H-pyrrolo[2,3-d]pyrimidine-5-carboxylate + ATP + NH3 => 7-Cyano-7-deazaguanine + H2O + ADP + Phosphate + H+ | cytosol | 6.3.4.20 | cje:Cj0016 | -
7-Aminomethyl-7-Carbaguanine:Nadp+ Oxidoreductase | Base Q + 2 NADP <=> 7-Cyano-7-deazaguanine + 2 NADPH + 3 H+ | cytosol | 1.7.1.13 | cje:Cj1724c | -